Transport in Gardnerella vaginalis
Subsystem of 2702.95 (emmamglass/bacterialvaginosis_interactions), a genome-scale metabolic model of Gardnerella vaginalis. It holds 56 reactions.
The model file names no subsystems; reactions are grouped by the subsystem or pathway that their identifiers have in BiGG, VMH, KEGG or MetaCyc, so a group may be only a fragment of its pathway.

reaction | equation | compartment | EC | gene rule | PMID
rxn13722_c: Trans-Rxnbwi-115525.Ce.Maizeexp.Mg+2_Mg+2 | H+ [extracellular] + Mg [extracellular] ⇌ H+ [cytosol] + Mg [cytosol] | several | - | - | -
rxn09789_c: 5-Methyltetrahydrofolate mitochondrial transport via diffusion | 5-Methyltetrahydrofolate [extracellular] ⇌ 5-Methyltetrahydrofolate [cytosol] | several | - | - | -
rxn13734_c: Nitrite Reductase | Nitrite [extracellular] + 3 methymenaquinol 7 [extracellular] + H+ [extracellular] ⇌ 3 methylmenaquinone 7 [cytosol] + 2 H2O [cytosol] + NH3 [cytosol] | several | 1.7.2.2 | - | -
rxn13679_c: Co(III) Reductase: S. oneidensis | methymenaquinol 7 [extracellular] + 2 Co3+ [extracellular] ⇌ 2 H+ [cytosol] + 2 Co2+ [cytosol] + methylmenaquinone 7 [cytosol] | several | - | - | -
rxn05166_c: Rxnbwi-115367.Ce | Co2+ [extracellular] + H2O [extracellular] + ATP [cytosol] ⇌ ADP [cytosol] + Phosphate [cytosol] + H+ [cytosol] + Co2+ [cytosol] | several | - | - | -
rxn30269_c: Dipeptide transport (ala-gln) | L-ala-L-gln [extracellular] ⇌ L-ala-L-gln [cytosol] | several | - | - | -
rxn08562_c: glycerophoglycerol transport via diffusion (extracellular to periplasm) | Glycerophosphoglycerol [extracellular] ⇌ Glycerophosphoglycerol [cytosol] | several | - | - | -
rxn08099_c: D-alanyl-D-alanine (DalaDala) transport via diffusion (extracellular to periplasm) | Ala-Ala [extracellular] ⇌ Ala-Ala [cytosol] | several | - | - | -
rxn13096_c: Mitochondrial thiamine pyrophosphate carrier 1 | TPP [extracellular] ⇌ TPP [cytosol] | several | - | - | -
rxn31570_c: Intracellular_FADH2_transport | FADH2 [extracellular] ⇌ FADH2 [cytosol] | several | - | - | -
rxn08009_c: LalaDgluMdapDala (pentapeptide) transport via diffusion (extracellular to periplasm) | L-alanine-D-glutamate-meso-2,6-diaminoheptanedioate-D-alanine [extracellular] ⇌ L-alanine-D-glutamate-meso-2,6-diaminoheptanedioate-D-alanine [cytosol] | several | - | - | -
rxn09639_c: squalene endoplamic reticular transport | Supraene [extracellular] ⇌ Supraene [cytosol] | several | - | - | -
rxn29237_c: Trans-Rxn4Lz-5.Cd | 2-Oxoglutarate [extracellular] + L-Malate [extracellular] ⇌ 2-Oxoglutarate [cytosol] + L-Malate [cytosol] | several | - | - | -
rxn34482_c: Dicarboxylate/tricarboxylate carrier (akg:cit) | Citrate [extracellular] + 2-Oxoglutarate [extracellular] ⇌ 2-Oxoglutarate [cytosol] + Citrate [cytosol] | several | - | - | -
rxn30674_c: Fumarase | H2O [extracellular] + Fumarate [extracellular] ⇌ L-Malate [cytosol] | several | - | - | -
rxn09019_c: nitrite Reductase (Menaquinole-8, periplasm) | 3 Menaquinol 8 [extracellular] + H+ [extracellular] + Nitrite [extracellular] → 3 Menaquinone 8 [cytosol] + 2 H2O [cytosol] + NH3 [cytosol] | several | - | - | -
rxn30531_c: Trithionate Reductase | Trithionate [extracellular] + Menaquinol 8 [extracellular] ⇌ Sulfite [cytosol] + H2S2O3 [cytosol] + Menaquinone 8 [cytosol] | several | - | - | -
rxn13396_c: sphinganine 1-phosphate endoplasmic reticular transport | Sphinganine 1-phosphate [extracellular] ⇌ Sphinganine 1-phosphate [cytosol] | several | - | - | -
rxn13121_c: Transport of dethiobiotin, mitochondrial | Dethiobiotin [extracellular] ⇌ Dethiobiotin [cytosol] | several | - | - | -
rxn08303_c: dAMP transport via diffusion (extracellular to periplasm) | dAMP [extracellular] ⇌ dAMP [cytosol] | several | - | - | -
rxn09842_c: fatty acid peroxisomal transport | tetracosanoate [extracellular] ⇌ tetracosanoate [cytosol] | several | - | - | -
rxn30258_c: L-cystine transport | (2R)-2-azaniumyl-4-{[(2R)-2-azaniumyl-2-carboxylatoethyl]sulfanyl}butanoate [extracellular] ⇌ (2R)-2-azaniumyl-4-{[(2R)-2-azaniumyl-2-carboxylatoethyl]sulfanyl}butanoate [cytosol] | several | - | - | -
rxn10868_c: ammonium transport out via K+ antiport | K+ [extracellular] + NH3 [extracellular] ⇌ K+ [cytosol] + NH3 [cytosol] | several | - | - | -
ID011_c: ATP phosphohydrolase (polar-amino-acid-importing) | LL-2,6-Diaminopimelate [extracellular] + H2O [cytosol] + ATP [cytosol] → ADP [cytosol] + Phosphate [cytosol] + H+ [cytosol] + LL-2,6-Diaminopimelate [cytosol] | several | - | - | -
rxn09342_c: UDP-N-acetyl-D-glucosamine transport via diffusion (extracellular to periplasm) | UDP-N-acetylglucosamine [extracellular] ⇌ UDP-N-acetylglucosamine [cytosol] | several | - | - | -
rxn08188_c: calcium / sodium antiporter (1:1) | Ca2+ [extracellular] + Na+ [extracellular] ⇌ Ca2+ [cytosol] + Na+ [cytosol] | several | - | - | -
rxn30267_c: Dipeptide transport (ala-leu) | L-ala-L-leu [extracellular] ⇌ L-ala-L-leu [cytosol] | several | - | - | -
rxn29425_c: Trans-Rxnavi-26433.Ce.Brachyexp.Cpd-8065_Cpd-8065 | Verbascose [extracellular] ⇌ Verbascose [cytosol] | several | - | - | -
rxn30265_c: Dipeptide transport (ala-his) | L-ala-L-his [extracellular] ⇌ L-ala-L-his [cytosol] | several | - | - | -
rxn05468_c: Trans-Rxnavi-26568.Ce | O2 [extracellular] ⇌ O2 [cytosol] | several | - | - | -
rxn08947_c: manganese transport in via permease (no H+) | Mn2+ [extracellular] ⇌ Mn2+ [cytosol] | several | - | - | -
rxn09732_c: all-trans-Octaprenyl diphosphate | Farnesylfarnesylgeraniol [extracellular] ⇌ Farnesylfarnesylgeraniol [cytosol] | several | - | - | -
rxn34424_c: Ferric Iron Updtake (Oxidizing), Plasma Membrane | O2 [extracellular] + 4 H+ [extracellular] + 4 Fe2+ [extracellular] ⇌ 2 H2O [cytosol] + 4 fe3 [cytosol] | several | - | - | -
rxn31584_c: Light_rxn_1 | 2 NADPH [cytosol] + O2 [cytosol] + 14 H+ [cytosol] → 2 H2O [extracellular] + 2 NADP [cytosol] + 12 H+ [extracellular] | several | - | - | -
rxn08233_c: Chloride/Proton Antiport | 2 Cl- [extracellular] + H+ [extracellular] ⇌ H+ [cytosol] + 2 Cl- [cytosol] | several | - | - | -
rxn09851_c: fatty acid peroxisomal transport via ABC system | Tetradecenoyl-CoA [extracellular] + H2O [extracellular] + ATP [cytosol] ⇌ ADP [cytosol] + Phosphate [cytosol] + H+ [cytosol] + Tetradecenoyl-CoA [cytosol] | several | - | - | -
rxn13290_c: farnesyl diphosphate transport (mitochondrial) | Farnesyldiphosphate [extracellular] ⇌ Farnesyldiphosphate [cytosol] | several | - | - | -
rxn46214_c: Cotransport of L-leucine and H+ | 2 H+ [extracellular] + 2 L-Leucine [extracellular] ⇌ 2 H+ [cytosol] + 2 L-Leucine [cytosol] | several | - | - | -
rxn05508_c: Trans-Rxnbwi-115637.Ce.Maizeexp.Asn_Asn | H+ [extracellular] + L-Asparagine [extracellular] ⇌ H+ [cytosol] + L-Asparagine [cytosol] | several | - | - | -
rxn47074_c: Cotransport of L-cysteine and H+ | 2 H+ [extracellular] + 2 L-Cysteine [extracellular] ⇌ 2 H+ [cytosol] + 2 L-Cysteine [cytosol] | several | - | - | -
rxn44825_c: Cotransport of L-histidine and H+ | 2 H+ [extracellular] + 2 L-Histidine [extracellular] ⇌ 2 H+ [cytosol] + 2 L-Histidine [cytosol] | several | - | - | -
rxn05226_c: D-Glucose Transport Via Pep:Pyr Pts | D-Glucose [extracellular] + Phosphoenolpyruvate [cytosol] → Pyruvate [cytosol] + D-glucose-6-phosphate [cytosol] | several | - | - | -
rxn05305_c: L-Lysine Transport Out Via Proton Antiport Reversible | L-Lysine [extracellular] + H+ [extracellular] ⇌ L-Lysine [cytosol] + H+ [cytosol] | several | - | - | -
rxn05244_c: Trans-Rxnbwi-115637.Ce.Maizeexp.Ile_Ile | H+ [extracellular] + L-Isoleucine [extracellular] ⇌ H+ [cytosol] + L-Isoleucine [cytosol] | several | - | - | -
rxn09865_c: aspartate-glutamate peroxisomal shuttle | L-Glutamate [extracellular] + L-Aspartate [extracellular] ⇌ L-Glutamate [cytosol] + L-Aspartate [cytosol] | several | - | - | -
rxn32502_c: - | L-Glutamate [extracellular] + L-Proline [extracellular] ⇌ L-Glutamate [cytosol] + L-Proline [cytosol] | several | - | - | -
rxn47859_c: Cotransport of L-alanine and H+ | 2 L-Alanine [extracellular] + 2 H+ [extracellular] ⇌ 2 L-Alanine [cytosol] + 2 H+ [cytosol] | several | - | - | -
rxn42058_c: Cotransport of L-glycine and H+ | 2 Glycine [extracellular] + 2 H+ [extracellular] ⇌ 2 Glycine [cytosol] + 2 H+ [cytosol] | several | - | - | -
rxn05663_c: Trans-Rxnbwi-115637.Ce.Maizeexp.Trp_Trp | L-Tryptophan [extracellular] + H+ [extracellular] ⇌ L-Tryptophan [cytosol] + H+ [cytosol] | several | 2.A.3.1.- | - | -
rxn42988_c: Cotransport of L-serine and H+ | 2 L-Serine [extracellular] + 2 H+ [extracellular] ⇌ 2 L-Serine [cytosol] + 2 H+ [cytosol] | several | - | - | -
rxn40745_c: Cotransport of L-phenylalanine and H+ | 2 L-Phenylalanine [extracellular] + 2 H+ [extracellular] ⇌ 2 L-Phenylalanine [cytosol] + 2 H+ [cytosol] | several | - | - | -
rxn27379_c: sodium independent glutamine/arginine exchange | L-Arginine [extracellular] + L-Glutamine [extracellular] ⇌ L-Arginine [cytosol] + L-Glutamine [cytosol] | several | - | - | -
rxn47471_c: Cotransport of L-methionine and H+ | 2 L-Methionine [extracellular] + 2 H+ [extracellular] ⇌ 2 L-Methionine [cytosol] + 2 H+ [cytosol] | several | - | - | -
rxn05301_c: Trans-Rxnbwi-115637.Ce.Maizeexp.Tyr_Tyr | L-Tyrosine [extracellular] + H+ [extracellular] ⇌ H+ [cytosol] + L-Tyrosine [cytosol] | several | 2.A.3.1.- | - | -
rxn05300_c: Trans-Rxnbwi-115637.Ce.Maizeexp.Thr_Thr | H+ [extracellular] + L-Threonine [extracellular] ⇌ H+ [cytosol] + L-Threonine [cytosol] | several | - | - | -
rxn05669_c: Trans-Rxnbwi-115637.Ce.Maizeexp.Val_Val | H+ [extracellular] + L-Valine [extracellular] ⇌ H+ [cytosol] + L-Valine [cytosol] | several | - | - | -